Metabolic pathways - Nitrobacter hamburgensis (part 6 of 7)
KEGG pathway nha01100
Organism: Nitrobacter hamburgensis (Prokaryotes > Bacteria > Alphaproteobacteria > Nitrobacter)
The steps and any description are KEGG's general ones. This genome's genes are matched to them by orthology.

## Further reactions
* 2-Hydroxy-6-oxoocta-2,4,7-trienoate <=> 3-Vinylcatechol. 3-Vinylcatechol + Oxygen <=> 2-Hydroxy-6-oxoocta-2,4,7-trienoate (R05404, EC 1.13.11.2). Catalysed by catechol 2,3-dioxygenase: Nham_3678.
* 2-Methylprop-2-enoyl-CoA <=> (S)-3-Hydroxyisobutyryl-CoA. 2-Methylprop-2-enoyl-CoA + H2O <=> (S)-3-Hydroxyisobutyryl-CoA (R04224, EC 4.2.1.17). Catalysed by enoyl-CoA hydratase: Nham_2662; 3-hydroxyacyl-CoA dehydrogenase / enoyl-CoA hydratase / 3-hydroxybutyryl-CoA epimerase: Nham_1087.
* (S)-3-Hydroxyisobutyrate <=> (S)-Methylmalonate semialdehyde. (S)-3-Hydroxyisobutyrate + NAD+ <=> (S)-Methylmalonate semialdehyde + NADH + H+ (R05066, EC 1.1.1.31). Catalysed by 3-hydroxyisobutyrate dehydrogenase: Nham_1470, Nham_2556.
* (S)-Methylmalonate semialdehyde <=> Propanoyl-CoA. (S)-Methylmalonate semialdehyde + CoA + NAD+ <=> Propanoyl-CoA + CO2 + NADH + H+ (R00935, EC 1.2.1.27). Catalysed by malonate-semialdehyde dehydrogenase (acetylating) / methylmalonate-semialdehyde dehydrogenase: Nham_2559.
* (S)-Methylmalonate semialdehyde <=> L-3-Aminoisobutanoate. L-Alanine + (S)-Methylmalonate semialdehyde <=> Pyruvate + L-3-Aminoisobutanoate (R04187, EC 2.6.1.18). Catalysed by beta-alanine--pyruvate transaminase: Nham_3157.
* 2-Methylpropanoyl-CoA <=> [Dihydrolipoyllysine-residue (2-methylpropanoyl)transferase] S-(2-methylpropanoyl)dihydrolipoyllysine. 2-Methylpropanoyl-CoA + Enzyme N6-(dihydrolipoyl)lysine <=> CoA + [Dihydrolipoyllysine-residue (2-methylpropanoyl)transferase] S-(2-methylpropanoyl)dihydrolipoyllysine (R02662, EC 2.3.1.168). Catalysed by 2-oxoisovalerate dehydrogenase E2 component (dihydrolipoyl transacylase): Nham_3107.
* D-Phenylalanine <=> Phenylpyruvate. D-Phenylalanine + 2-Oxoglutarate <=> Phenylpyruvate + D-Glutamate (R01582, EC 2.6.1.21). Catalysed by D-alanine transaminase: Nham_1840.
* 3-Fumarylpyruvate <=> Fumarate + Pyruvate. 3-Fumarylpyruvate + H2O <=> Fumarate + Pyruvate (R01085, EC 3.7.1.20). Catalysed by fumarylpyruvate hydrolase: Nham_1291.
* L-Phenylalanine <=> 2-Phenylacetamide. L-Phenylalanine + Oxygen <=> 2-Phenylacetamide + CO2 (R00698, EC 1.11.1.21). Catalysed by catalase-peroxidase: Nham_0037.
* L-Phenylalanine <=> Phenethylamine. L-Phenylalanine <=> Phenethylamine + CO2 (R00699, EC 4.1.1.28). Catalysed by aromatic-L-amino-acid/L-tryptophan decarboxylase: Nham_1334.
* L-Tyrosine + 3,4-Dihydroxy-L-phenylalanine <=> Dopaquinone. 3,4-Dihydroxy-L-phenylalanine + L-Tyrosine + Oxygen <=> Dopaquinone + 3,4-Dihydroxy-L-phenylalanine + H2O (R02078, EC 1.14.18.1). Catalysed by tyrosinase: Nham_1018, Nham_2941.
* 4-Coumaryl alcohol <=> p-Hydroxyphenyl lignin (R04007, EC 1.11.1.21). Catalysed by catalase-peroxidase: Nham_0037.
* Coniferyl alcohol <=> Guaiacyl lignin (R02596, EC 1.11.1.21). Catalysed by catalase-peroxidase: Nham_0037.
* Sinapyl alcohol <=> Syringyl lignin (R03919, EC 1.11.1.21). Catalysed by catalase-peroxidase: Nham_0037.
* Itaconate <=> Itaconyl-CoA. ATP + Itaconate + CoA <=> ADP + Orthophosphate + Itaconyl-CoA (R02404, EC 6.2.1.5). Catalysed by succinyl-CoA synthetase alpha subunit: Nham_0543; succinyl-CoA synthetase beta subunit: Nham_0544.
* D-Fructose 6-phosphate <=> D-Fructose 1,6-bisphosphate. Diphosphate + D-Fructose 6-phosphate <=> Orthophosphate + D-Fructose 1,6-bisphosphate (R00764, EC 2.7.1.90). Catalysed by ATP-dependent phosphofructokinase / diphosphate-dependent phosphofructokinase: Nham_0911.
* D-Ribulose 5-phosphate <=> D-Ribulose. ATP + D-Ribulose <=> ADP + D-Ribulose 5-phosphate (R01526, EC 2.7.1.47). Catalysed by D-ribulokinase: Nham_3411.
* GTP <=> GMP. GTP + H2O <=> GMP + Diphosphate (R00426, EC 3.6.1.9). Catalysed by nucleoside triphosphate diphosphatase: Nham_1845.
* GTP <=> Guanosine 3'-diphosphate 5'-triphosphate. ATP + GTP <=> AMP + Guanosine 3'-diphosphate 5'-triphosphate (R00429, EC 2.7.6.5). Catalysed by GTP diphosphokinase / guanosine-3',5'-bis(diphosphate) 3'-diphosphatase: Nham_2255.
* Guanosine 3'-diphosphate 5'-triphosphate <=> Guanosine 3',5'-bis(diphosphate). Guanosine 3'-diphosphate 5'-triphosphate + H2O <=> Guanosine 3',5'-bis(diphosphate) + Orthophosphate (R03409, EC 3.6.1.11, 3.6.1.40). Catalysed by exopolyphosphatase / guanosine-5'-triphosphate,3'-diphosphate pyrophosphatase: Nham_2114, Nham_2550.
* Guanosine 3',5'-bis(diphosphate) <=> GDP. Guanosine 3',5'-bis(diphosphate) + H2O <=> GDP + Diphosphate (R00336, EC 3.1.7.2). Catalysed by GTP diphosphokinase / guanosine-3',5'-bis(diphosphate) 3'-diphosphatase: Nham_2255.
* GDP <=> GTP. GTP + Pyruvate <=> GDP + Phosphoenolpyruvate (R00430, EC 2.7.1.40). Catalysed by pyruvate kinase: Nham_1218.
* GTP <=> 3',5'-Cyclic GMP. GTP <=> 3',5'-Cyclic GMP + Diphosphate (R00434, EC 4.6.1.1). Catalysed by adenylate cyclase: Nham_2169.
* Guanine <=> GMP. GMP + Diphosphate <=> Guanine + 5-Phospho-alpha-D-ribose 1-diphosphate (R01229, EC 2.4.2.22). Catalysed by xanthine phosphoribosyltransferase: Nham_2590.
* Xanthine <=> Xanthosine 5'-phosphate. Xanthosine 5'-phosphate + Diphosphate <=> Xanthine + 5-Phospho-alpha-D-ribose 1-diphosphate (R02142, EC 2.4.2.22). Catalysed by xanthine phosphoribosyltransferase: Nham_2590.
* Xanthosine 5'-phosphate <=> Xanthosine. Xanthosine 5'-phosphate + H2O <=> Xanthosine + Orthophosphate (R02719, EC 3.1.3.5). Catalysed by 5'/3'-nucleotidase: Nham_1792.
* dGTP <=> dGMP. dGTP + H2O <=> dGMP + Diphosphate (R01855, EC 3.6.1.-). Catalysed by XTP/dITP diphosphohydrolase: Nham_0150.
* dGTP <=> Deoxyguanosine. dGTP + H2O <=> Deoxyguanosine + Triphosphate (R01856, EC 3.1.5.1). Catalysed by dGTPase: Nham_1757.
* Deoxyguanosine <=> dGMP. dGMP + H2O <=> Deoxyguanosine + Orthophosphate (R01968, EC 3.1.3.5, 3.1.3.89). Catalysed by 5'/3'-nucleotidase: Nham_1792; 5'-nucleotidase: Nham_4021.
* Dihydrofolate <=> Folate. Dihydrofolate + NAD+ <=> Folate + NADH + H+ (R02235, EC 1.5.1.3). Catalysed by dihydrofolate reductase: Nham_2729.
* Folate <=> Tetrahydrofolate. Tetrahydrofolate + 2 NAD+ <=> Folate + 2 NADH + 2 H+ (R00937, EC 1.5.1.3). Catalysed by dihydrofolate reductase: Nham_2729.
* Folinic acid <=> 5,10-Methenyltetrahydrofolate. ATP + Folinic acid + H+ <=> ADP + Orthophosphate + 5,10-Methenyltetrahydrofolate (R02301, EC 6.3.3.2). Catalysed by 5-formyltetrahydrofolate cyclo-ligase: Nham_3528.
* Tetrahydrofolate <=> 10-Formyltetrahydrofolate. L-Methionyl-tRNA + 10-Formyltetrahydrofolate <=> Tetrahydrofolate + N-Formylmethionyl-tRNA (R03940, EC 2.1.2.9). Catalysed by methionyl-tRNA formyltransferase: Nham_3694.
* Tetrahydrofolate <=> 5,10-Methenyltetrahydrofolate. 5'-Phosphoribosylglycinamide + 5,10-Methenyltetrahydrofolate + H2O <=> 5'-Phosphoribosyl-N-formylglycinamide + Tetrahydrofolate (R04326, EC 2.1.2.2). Catalysed by phosphoribosylglycinamide formyltransferase 1: Nham_2119.
* Folate <=> Tetrahydrofolate. Tetrahydrofolate + 2 NADP+ <=> Folate + 2 NADPH + 2 H+ (R00940, EC 1.5.1.3). Catalysed by dihydrofolate reductase: Nham_2729.
* Dihydrofolate <=> Folate. Dihydrofolate + NADP+ <=> Folate + NADPH + H+ (R02236, EC 1.5.1.3). Catalysed by dihydrofolate reductase: Nham_2729.
* L-Methionine <=> Methanethiol. O-Acetyl-L-homoserine + Methanethiol <=> L-Methionine + Acetate (R00651, EC 2.5.1.49). Catalysed by O-acetylhomoserine (thiol)-lyase: Nham_2458.
* Thiosulfate <=> Sulfite. Thiosulfate + Cyanide ion <=> Sulfite + Thiocyanate (R01931, EC 2.8.1.1). Catalysed by thiosulfate/3-mercaptopyruvate sulfurtransferase: Nham_2916.
* Sulfite <=> Sulfate. Sulfite + H2O + 2 Ferricytochrome c <=> Sulfate + 2 Ferrocytochrome c + 2 H+ (R00528, EC 1.8.2.1). Catalysed by sulfite dehydrogenase (cytochrome) subunit B: Nham_3395; sulfite dehydrogenase (cytochrome) subunit A: Nham_3394.
* AMP <=> Adenine. AMP + H2O <=> Adenine + D-Ribose 5-phosphate (R00182, EC 3.2.2.4). Catalysed by AMP nucleosidase: Nham_0980.
* Adenosine <=> Adenine. Adenosine + Orthophosphate <=> Adenine + alpha-D-Ribose 1-phosphate (R01561, EC 2.4.2.1). Catalysed by purine-nucleoside/S-methyl-5'-thioadenosine phosphorylase / adenosine deaminase: Nham_3093.
* AMP <=> Adenine. AMP + Diphosphate <=> Adenine + 5-Phospho-alpha-D-ribose 1-diphosphate (R00190, EC 2.4.2.7). Catalysed by adenine phosphoribosyltransferase: Nham_3237.
* ATP <=> AMP. ATP + H2O <=> AMP + Diphosphate (R00087, EC 3.6.1.9). Catalysed by nucleoside triphosphate diphosphatase: Nham_1845.
* ATP <=> 3',5'-Cyclic AMP. ATP <=> 3',5'-Cyclic AMP + Diphosphate (R00089, EC 4.6.1.1). Catalysed by adenylate cyclase: Nham_2169.
* dATP <=> dADP. dATP + Pyruvate <=> dADP + Phosphoenolpyruvate (R01138, EC 2.7.1.40). Catalysed by pyruvate kinase: Nham_1218.
* dADP <=> dAMP. ATP + dAMP <=> ADP + dADP (R01547, EC 2.7.4.3). Catalysed by adenylate kinase: Nham_1566.
* dAMP <=> Deoxyadenosine. dAMP + H2O <=> Deoxyadenosine + Orthophosphate (R02088, EC 3.1.3.5, 3.1.3.89). Catalysed by 5'/3'-nucleotidase: Nham_1792; 5'-nucleotidase: Nham_4021.
* Sulfite <=> Sulfate. Sulfite + Oxygen + H2O <=> Sulfate + Hydrogen peroxide (R00533, EC 1.8.3.1). Catalysed by sulfite oxidase: Nham_0916, Nham_4081.
* Methanethiol <=> Dimethyl sulfide. S-Adenosyl-L-methionine + Methanethiol <=> S-Adenosyl-L-homocysteine + Dimethyl sulfide (R11546, EC 2.1.1.334). Catalysed by methanethiol S-methyltransferase: Nham_4413.
* L-Methionine <=> Methanethiol. L-Methionine + H2O <=> Methanethiol + Ammonia + 2-Oxobutanoate (R00654, EC 4.4.1.11). Catalysed by methionine-gamma-lyase: Nham_1875.
* Cob(I)yrinate a,c diamide <=> Adenosyl cobyrinate a,c diamide. Cob(I)yrinate a,c diamide + ATP <=> Adenosyl cobyrinate a,c diamide + Triphosphate (R05220, EC 2.5.1.17). Catalysed by cob(I)alamin adenosyltransferase: Nham_3482.
* 1-(5'-Phosphoribosyl)-5-amino-4-imidazolecarboxamide <=> 5-Amino-4-imidazolecarboxyamide. 1-(5'-Phosphoribosyl)-5-amino-4-imidazolecarboxamide + Diphosphate <=> 5-Amino-4-imidazolecarboxyamide + 5-Phospho-alpha-D-ribose 1-diphosphate (R04378, EC 2.4.2.7). Catalysed by adenine phosphoribosyltransferase: Nham_3237.
* Dimethylallyl diphosphate <=> tRNA containing 6-isopentenyladenosine. Dimethylallyl diphosphate + tRNA adenine <=> Diphosphate + tRNA containing 6-isopentenyladenosine (R01122, EC 2.5.1.75). Catalysed by tRNA dimethylallyltransferase: Nham_2723.
* 3-Methyl-2-oxobutanoic acid <=> [Dihydrolipoyllysine-residue (2-methylpropanoyl)transferase] S-(2-methylpropanoyl)dihydrolipoyllysine. 3-Methyl-2-oxobutanoic acid + Enzyme N6-(lipoyl)lysine <=> [Dihydrolipoyllysine-residue (2-methylpropanoyl)transferase] S-(2-methylpropanoyl)dihydrolipoyllysine + CO2 (R01701, EC 1.2.4.4). Catalysed by 2-oxoisovalerate dehydrogenase E1 component subunit alpha: Nham_3109; 2-oxoisovalerate dehydrogenase E1 component subunit beta: Nham_3108.
* 2-Oxobutanoate <=> Propanoyl-CoA. 2-Oxobutanoate + CoA <=> Propanoyl-CoA + Formate (R06987, EC 2.3.1.54). Catalysed by formate C-acetyltransferase: Nham_0889.
* 2-Oxobutanoate <=> 2-(alpha-Hydroxypropyl)thiamine diphosphate. 2-Oxobutanoate + Thiamin diphosphate <=> 2-(alpha-Hydroxypropyl)thiamine diphosphate + CO2 (R10996, EC 1.2.4.4). Catalysed by 2-oxoisovalerate dehydrogenase E1 component subunit alpha: Nham_3109; 2-oxoisovalerate dehydrogenase E1 component subunit beta: Nham_3108.
* 2-(alpha-Hydroxypropyl)thiamine diphosphate <=> Enzyme N6-(S-propyldihydrolipoyl)lysine. 2-(alpha-Hydroxypropyl)thiamine diphosphate + Enzyme N6-(lipoyl)lysine <=> Enzyme N6-(S-propyldihydrolipoyl)lysine + Thiamin diphosphate (R10997, EC 1.2.4.4). Catalysed by 2-oxoisovalerate dehydrogenase E1 component subunit alpha: Nham_3109; 2-oxoisovalerate dehydrogenase E1 component subunit beta: Nham_3108.
* (S)-3-Methyl-2-oxopentanoic acid <=> [Dihydrolipoyllysine-residue (2-methylpropanoyl)transferase] S-(2-methylbutanoyl)dihydrolipoyllysine. (S)-3-Methyl-2-oxopentanoic acid + Enzyme N6-(lipoyl)lysine <=> [Dihydrolipoyllysine-residue (2-methylpropanoyl)transferase] S-(2-methylbutanoyl)dihydrolipoyllysine + CO2 (R04225, EC 1.2.4.4). Catalysed by 2-oxoisovalerate dehydrogenase E1 component subunit alpha: Nham_3109; 2-oxoisovalerate dehydrogenase E1 component subunit beta: Nham_3108.
* (S)-2-Methylbutanoyl-CoA <=> [Dihydrolipoyllysine-residue (2-methylpropanoyl)transferase] S-(2-methylbutanoyl)dihydrolipoyllysine. (S)-2-Methylbutanoyl-CoA + Enzyme N6-(dihydrolipoyl)lysine <=> CoA + [Dihydrolipoyllysine-residue (2-methylpropanoyl)transferase] S-(2-methylbutanoyl)dihydrolipoyllysine (R03174, EC 2.3.1.168). Catalysed by 2-oxoisovalerate dehydrogenase E2 component (dihydrolipoyl transacylase): Nham_3107.
* D-Fructose 1-phosphate <=> Glycerone phosphate. D-Fructose 1-phosphate <=> Glycerone phosphate + D-Glyceraldehyde (R02568, EC 4.1.2.13). Catalysed by fructose-bisphosphate aldolase, class I: Nham_3534; fructose-bisphosphate aldolase, class II: Nham_3752, Nham_4048.
* D-Mannose <=> D-Mannose 6-phosphate. Protein N(pi)-phospho-L-histidine + D-Mannose <=> Protein histidine + D-Mannose 6-phosphate (R02630, EC 2.7.1.191). Catalysed by mannose PTS system EIIA component: Nham_0440.
* beta-D-Glucose <=> beta-D-Glucose 6-phosphate. ATP + beta-D-Glucose <=> ADP + beta-D-Glucose 6-phosphate (R01600, EC 2.7.1.2). Catalysed by glucokinase: Nham_4371.
* beta-D-Glucose <=> beta-D-Glucose 6-phosphate. Polyphosphate + beta-D-Glucose <=> Polyphosphate + beta-D-Glucose 6-phosphate (R02187, EC 2.7.1.63). Catalysed by polyphosphate glucokinase: Nham_2098.
* alpha-D-Glucose <=> Dextrin. Dextrin + H2O <=> D-Glucose + Dextrin (R01791, EC 3.2.1.3). Catalysed by glucoamylase: Nham_0995.
* CTP <=> CMP. CTP + H2O <=> CMP + Diphosphate (R00515, EC 3.6.1.9, 3.6.1.-). Catalysed by nucleoside triphosphate diphosphatase: Nham_1845; nucleoside triphosphate pyrophosphatase: Nham_0113, Nham_0292.
* CMP <=> Cytidine. CMP + H2O <=> Cytidine + Orthophosphate (R00511, EC 3.1.3.5). Catalysed by 5'/3'-nucleotidase: Nham_1792.
* CDP <=> CMP. ATP + CMP <=> ADP + CDP (R00512, EC 2.7.4.25). Catalysed by CMP/dCMP kinase: Nham_0164.
* dCTP <=> dUTP. dCTP + H2O <=> dUTP + Ammonia (R02325, EC 3.5.4.13). Catalysed by dCTP deaminase: Nham_0218.
* dUDP <=> dUMP. ATP + dUMP <=> ADP + dUDP (R02098, EC 2.7.4.9). Catalysed by dTMP kinase: Nham_2010.
* L-Lysine <=> (3S)-3,6-Diaminohexanoate (R00461, EC 5.4.3.2). Catalysed by lysine 2,3-aminomutase: Nham_2300.
* D-Lysine <=> 6-Amino-2-oxohexanoate. D-Lysine + 2-Oxo acid <=> 6-Amino-2-oxohexanoate + D-Amino acid (R02851, EC 2.6.1.21). Catalysed by D-alanine transaminase: Nham_1840.
* L-Serine <=> 5,10-Methylenetetrahydromethanopterin. L-Serine + 5,6,7,8-Tetrahydromethanopterin <=> 5,10-Methylenetetrahydromethanopterin + Glycine + H2O (R09099, EC 2.1.2.1). Catalysed by glycine hydroxymethyltransferase: Nham_1814.
* N-Acetyl-D-glucosamine <=> N-Acetyl-alpha-D-glucosamine 1-phosphate. N-Acetyl-D-glucosamine + ATP <=> N-Acetyl-alpha-D-glucosamine 1-phosphate + ADP (R08968, EC 2.7.1.162, 2.7.1.-). Catalysed by N-acetylmuramate 1-kinase: Nham_0054.
* Chitobiose <=> N-Acetyl-D-glucosamine. Chitobiose + H2O <=> 2 N-Acetyl-D-glucosamine (R00022, EC 3.2.1.52). Catalysed by beta-N-acetylhexosaminidase: Nham_1760.
* Uroporphyrinogen I <=> Coproporphyrinogen I. Uroporphyrinogen I <=> Coproporphyrinogen I + 4 CO2 (R04972, EC 4.1.1.37). Catalysed by uroporphyrinogen decarboxylase: Nham_2936.
* Heme <=> Heme O. Heme + H2O + trans,trans-Farnesyl diphosphate <=> Heme O + Diphosphate (R07411, EC 2.5.1.141). Catalysed by heme o synthase: Nham_0257, Nham_3461.
* Heme O <=> Heme A. Heme O + H2O + 2 Acceptor <=> Heme A + 2 Reduced acceptor (R07412, EC 1.17.99.9). Catalysed by heme a synthase: Nham_2460.
* Hydroxyproline <=> L-1-Pyrroline-3-hydroxy-5-carboxylate. Hydroxyproline + NAD+ <=> L-1-Pyrroline-3-hydroxy-5-carboxylate + NADH + H+ (R03291, EC 1.5.1.2). Catalysed by pyrroline-5-carboxylate reductase: Nham_3106.
* Hydroxyproline <=> L-1-Pyrroline-3-hydroxy-5-carboxylate. Hydroxyproline + NADP+ <=> L-1-Pyrroline-3-hydroxy-5-carboxylate + NADPH + H+ (R03293, EC 1.5.1.2). Catalysed by pyrroline-5-carboxylate reductase: Nham_3106.
* alpha-D-Ribose 1-phosphate <=> D-Ribose 5-phosphate (R01057, EC 5.4.2.2). Catalysed by phosphomannomutase / phosphoglucomutase: Nham_0458.
* UMP <=> UTP. UTP + H2O <=> UMP + Diphosphate (R00662, EC 3.6.1.9, 3.6.1.-). Catalysed by nucleoside triphosphate diphosphatase: Nham_1845; nucleoside triphosphate pyrophosphatase: Nham_0113, Nham_0292.
* UMP <=> Uridine. UMP + H2O <=> Uridine + Orthophosphate (R00963, EC 3.1.3.5). Catalysed by 5'/3'-nucleotidase: Nham_1792.
* Thiamin diphosphate <=> Thiamin triphosphate. Thiamin diphosphate + ADP <=> Thiamin triphosphate + AMP (R11319, EC 2.7.4.3). Catalysed by adenylate kinase: Nham_1566.
* Inositol 1-phosphate <=> myo-Inositol. Inositol 1-phosphate + H2O <=> myo-Inositol + Orthophosphate (R01185, EC 3.1.3.25). Catalysed by myo-inositol-1(or 4)-monophosphatase: Nham_3181, Nham_3537.
* 2-Polyprenyl-6-methoxyphenol <=> 2-Polyprenyl-6-methoxy-1,4-benzoquinone. 2-Polyprenyl-6-methoxyphenol + Oxygen <=> 2-Polyprenyl-6-methoxy-1,4-benzoquinone + H2O (R08773, EC 1.14.13.-). Catalysed by 2-octaprenyl-6-methoxyphenol hydroxylase: Nham_0088, Nham_2047.
* 2-Polyprenyl-6-methoxy-1,4-benzoquinone <=> 2-Polyprenyl-3-methyl-6-methoxy-1,4-benzoquinone. 2-Polyprenyl-6-methoxy-1,4-benzoquinone + S-Adenosyl-L-methionine <=> 2-Polyprenyl-3-methyl-6-methoxy-1,4-benzoquinone + S-Adenosyl-L-homocysteine (R08774). Catalysed by demethylmenaquinone methyltransferase / 2-methoxy-6-polyprenyl-1,4-benzoquinol methylase: Nham_0049.
* Links Ubiquinol and Ubiquinone. 2 Ubiquinol + Oxygen + 4 H+ <=> 2 Ubiquinone + 2 H2O + 4 H+ (R11325, EC 7.1.1.7). Catalysed by cytochrome bd ubiquinol oxidase subunit I: Nham_4072; cytochrome bd ubiquinol oxidase subunit II: Nham_4073.
* Links Ubiquinol and Ubiquinone. 2 Ubiquinol + Oxygen + 8 H+ <=> 2 Ubiquinone + 2 H2O + 8 H+ (R11335, EC 7.1.1.3). Catalysed by cytochrome o ubiquinol oxidase subunit I: Nham_3452.
* meso-2,6-Diaminoheptanedioate <=> UDP-N-acetylmuramoyl-L-alanyl-gamma-D-glutamyl-meso-2,6-diaminopimelate. ATP + UDP-N-acetylmuramoyl-L-alanyl-D-glutamate + meso-2,6-Diaminoheptanedioate <=> ADP + Orthophosphate + UDP-N-acetylmuramoyl-L-alanyl-gamma-D-glutamyl-meso-2,6-diaminopimelate (R02788, EC 6.3.2.13). Catalysed by UDP-N-acetylmuramoyl-L-alanyl-D-glutamate--2,6-diaminopimelate ligase: Nham_1274.
* UDP-N-acetylmuramoyl-L-alanyl-gamma-D-glutamyl-meso-2,6-diaminopimelate <=> UDP-N-acetylmuramoyl-L-alanyl-D-glutamyl-6-carboxy-L-lysyl-D-alanyl-D-alanine. ATP + UDP-N-acetylmuramoyl-L-alanyl-gamma-D-glutamyl-meso-2,6-diaminopimelate + D-Alanyl-D-alanine <=> ADP + Orthophosphate + UDP-N-acetylmuramoyl-L-alanyl-D-glutamyl-6-carboxy-L-lysyl-D-alanyl-D-alanine (R04617, EC 6.3.2.10). Catalysed by UDP-N-acetylmuramoyl-tripeptide--D-alanyl-D-alanine ligase: Nham_1275.
* UDP-N-acetylmuramoyl-L-alanyl-D-glutamyl-6-carboxy-L-lysyl-D-alanyl-D-alanine <=> Undecaprenyl-diphospho-N-acetylmuramoyl-L-alanyl-D-glutamyl-meso-2,6-diaminopimeloyl-D-alanyl-D-alanine. UDP-N-acetylmuramoyl-L-alanyl-D-glutamyl-6-carboxy-L-lysyl-D-alanyl-D-alanine + di-trans,poly-cis-Undecaprenyl phosphate <=> UMP + Undecaprenyl-diphospho-N-acetylmuramoyl-L-alanyl-D-glutamyl-meso-2,6-diaminopimeloyl-D-alanyl-D-alanine (R05630, EC 2.7.8.13). Catalysed by phospho-N-acetylmuramoyl-pentapeptide-transferase: Nham_1276.
* Undecaprenyl-diphospho-N-acetylmuramoyl-L-alanyl-D-glutamyl-meso-2,6-diaminopimeloyl-D-alanyl-D-alanine <=> Undecaprenyl-diphospho-N-acetylmuramoyl-(N-acetylglucosamine)-L-alanyl-D-glutamyl-meso-2,6-diaminopimeloyl-D-alanyl-D-alanine. Undecaprenyl-diphospho-N-acetylmuramoyl-L-alanyl-D-glutamyl-meso-2,6-diaminopimeloyl-D-alanyl-D-alanine + UDP-N-acetyl-alpha-D-glucosamine <=> Undecaprenyl-diphospho-N-acetylmuramoyl-(N-acetylglucosamine)-L-alanyl-D-glutamyl-meso-2,6-diaminopimeloyl-D-alanyl-D-alanine + UDP (R05032, EC 2.4.1.227). Catalysed by UDP-N-acetylglucosamine--N-acetylmuramyl-(pentapeptide) pyrophosphoryl-undecaprenol N-acetylglucosamine transferase: Nham_1279.
* UDP-glucose <=> D-Glucose 1-phosphate. UDP-glucose + H2O <=> UMP + D-Glucose 1-phosphate (R00287, EC 3.6.1.9). Catalysed by nucleoside triphosphate diphosphatase: Nham_1845.
* UDP-glucose <=> alpha,alpha'-Trehalose 6-phosphate. UDP-glucose + alpha-D-Glucose 6-phosphate <=> UDP + alpha,alpha'-Trehalose 6-phosphate (R02737, EC 2.4.1.15). Catalysed by trehalose 6-phosphate synthase: Nham_3615.
* alpha,alpha'-Trehalose 6-phosphate <=> alpha,alpha-Trehalose. alpha,alpha'-Trehalose 6-phosphate + H2O <=> alpha,alpha-Trehalose + Orthophosphate (R02778, EC 3.1.3.12). Catalysed by trehalose 6-phosphate phosphatase: Nham_3613.
* O-Succinyl-L-homoserine <=> 2-Oxobutanoate. O-Succinyl-L-homoserine + H2O <=> 2-Oxobutanoate + Succinate + Ammonia (R00999, EC 2.5.1.48). Catalysed by cystathionine gamma-synthase: Nham_0684.
* O-Succinyl-L-homoserine <=> L-Homocysteine. O-Succinyl-L-homoserine + Hydrogen sulfide <=> L-Homocysteine + Succinate (R01288, EC 2.5.1.48, 2.5.1.-). Catalysed by cystathionine gamma-synthase: Nham_0684; O-succinylhomoserine sulfhydrylase: Nham_0219.
* Phenylacetyl-CoA <=> Phenylacetic acid. Phenylacetyl-CoA + H2O <=> Phenylacetic acid + CoA (R09840, EC 3.1.2.-). Catalysed by acyl-CoA thioesterase: Nham_0937.
* 3-Hydroxyanthranilate <=> Cinnavalininate. 2 3-Hydroxyanthranilate + 4 Oxygen <=> Cinnavalininate + 2 Superoxide + 2 Hydrogen peroxide + 2 H+ (R02670, EC 1.11.1.21, 1.11.1.6). Catalysed by catalase: Nham_0804, Nham_0843, Nham_0854; catalase-peroxidase: Nham_0037.
* Nicotinate D-ribonucleotide <=> Nicotinate. Nicotinate D-ribonucleotide + Diphosphate + ADP + Orthophosphate <=> Nicotinate + 5-Phospho-alpha-D-ribose 1-diphosphate + ATP + H2O + H+ (R01724, EC 6.3.4.21). Catalysed by nicotinate phosphoribosyltransferase: Nham_3403.
* Nicotinate D-ribonucleotide <=> Deamino-NAD+. Deamino-NAD+ + H2O <=> AMP + Nicotinate D-ribonucleotide (R03004, EC 3.6.1.9). Catalysed by nucleoside triphosphate diphosphatase: Nham_1845.
* Nicotinate D-ribonucleotide <=> Nicotinate D-ribonucleoside. Nicotinate D-ribonucleotide + H2O <=> Nicotinate D-ribonucleoside + Orthophosphate (R03346, EC 3.1.3.5). Catalysed by 5'/3'-nucleotidase: Nham_1792.
* NAD+ <=> NADP+. ATP + NAD+ <=> ADP + NADP+ (R00104, EC 2.7.1.23). Catalysed by NAD+ kinase: Nham_1663.
* NAD+ <=> NADP+. NADPH + NAD+ + H+ <=> NADP+ + NADH + H+ (R13176, EC 7.1.1.1). Catalysed by proton-translocating NAD(P)+ transhydrogenase subunit alpha: Nham_1227, Nham_1228; proton-translocating NAD(P)+ transhydrogenase subunit beta: Nham_1229.
* dGDP <=> dGTP. dGTP + Pyruvate <=> dGDP + Phosphoenolpyruvate (R01858, EC 2.7.1.40). Catalysed by pyruvate kinase: Nham_1218.
* dGDP <=> dGMP. ATP + dGMP <=> ADP + dGDP (R02090, EC 2.7.4.8). Catalysed by guanylate kinase: Nham_2348.
* dCDP <=> dCMP. ATP + dCMP <=> ADP + dCDP (R01665, EC 2.7.4.25). Catalysed by CMP/dCMP kinase: Nham_0164.
* Links Enzyme N6-(lipoyl)lysine + 4-Methyl-2-oxopentanoate and [Dihydrolipoyllysine-residue (2-methylpropanoyl)transferase] S-(3-methylbutanoyl)dihydrolipoyllysine. 4-Methyl-2-oxopentanoate + Enzyme N6-(lipoyl)lysine <=> [Dihydrolipoyllysine-residue (2-methylpropanoyl)transferase] S-(3-methylbutanoyl)dihydrolipoyllysine + CO2 (R01702, EC 1.2.4.4). Catalysed by 2-oxoisovalerate dehydrogenase E1 component subunit alpha: Nham_3109; 2-oxoisovalerate dehydrogenase E1 component subunit beta: Nham_3108.
* L-Alanine <=> D-Alanine (R00401, EC 5.1.1.1). Catalysed by alanine racemase: Nham_2290.
* 2,3-Dihydroxytoluene <=> 2-Hydroxy-6-keto-2,4-heptadienoate. 2,3-Dihydroxytoluene + Oxygen <=> 2-Hydroxy-6-keto-2,4-heptadienoate (R04089, EC 1.13.11.2). Catalysed by catechol 2,3-dioxygenase: Nham_3678.
* Formate <=> CO2. Formate + NAD+ <=> H+ + CO2 + NADH (R00519, EC 1.17.1.9). Catalysed by formate dehydrogenase major subunit: Nham_3126; formate dehydrogenase iron-sulfur subunit: Nham_3127; formate dehydrogenase subunit gamma: Nham_3128.
* D-Arginine <=> 5-Guanidino-2-oxopentanoate. D-Arginine + 2-Oxo acid <=> 5-Guanidino-2-oxopentanoate + D-Amino acid (R02924, EC 2.6.1.21). Catalysed by D-alanine transaminase: Nham_1840.
* Indole <=> L-Tryptophan. L-Serine + Indole <=> L-Tryptophan + H2O (R00674, EC 4.2.1.20). Catalysed by tryptophan synthase alpha chain: Nham_0062; tryptophan synthase beta chain: Nham_0063.
* Pyridoxal phosphate <=> Pyridoxamine phosphate. Pyridoxamine phosphate + H2O + Oxygen <=> Pyridoxal phosphate + Ammonia + Hydrogen peroxide (R00277, EC 1.4.3.5). Catalysed by pyridoxamine 5'-phosphate oxidase: Nham_0765.
* D-Gluconic acid <=> 6-Phospho-D-gluconate. ATP + D-Gluconic acid <=> ADP + 6-Phospho-D-gluconate (R01737, EC 2.7.1.12). Catalysed by gluconokinase: Nham_3273.
* O-Phospho-L-serine <=> L-Cysteine. O-Phospho-L-serine + Hydrogen sulfide <=> L-Cysteine + Orthophosphate (R07274, EC 2.5.1.47). Catalysed by cysteine synthase: Nham_1773, Nham_2067.
* Tryptamine <=> Indole-3-acetaldehyde. Tryptamine + H2O + Oxygen <=> Indole-3-acetaldehyde + Ammonia + Hydrogen peroxide (R02173, EC 1.4.3.4). Catalysed by monoamine oxidase: Nham_0613.
* 3-Hydroxy-9,10-secoandrosta-1,3,5(10)-triene-9,17-dione <=> 3,4-Dihydroxy-9,10-secoandrosta-1,3,5(10)-triene-9,17-dione. 3-Hydroxy-9,10-secoandrosta-1,3,5(10)-triene-9,17-dione + Reduced FMN + Oxygen <=> 3,4-Dihydroxy-9,10-secoandrosta-1,3,5(10)-triene-9,17-dione + FMN + H2O (R09819, EC 1.14.14.12). Catalysed by 3-hydroxy-9,10-secoandrosta-1,3,5(10)-triene-9,17-dione monooxygenase: Nham_3406.
* Thymine <=> Thymidine. Thymidine + Orthophosphate <=> Thymine + 2-Deoxy-D-ribose 1-phosphate (R01570, EC 2.4.2.4). Catalysed by thymidine phosphorylase: Nham_1900.
* dTTP <=> dTMP. dTTP + H2O <=> dTMP + Diphosphate (R11323, EC 3.6.1.9, 3.6.1.-). Catalysed by nucleoside triphosphate diphosphatase: Nham_1845; nucleoside triphosphate pyrophosphatase: Nham_0113, Nham_0292.
* Thymidine <=> dTMP. dTMP + H2O <=> Thymidine + Orthophosphate (R01569, EC 3.1.3.5, 3.1.3.89). Catalysed by 5'/3'-nucleotidase: Nham_1792; 5'-nucleotidase: Nham_4021.
* 7,8-Diaminononanoate <=> 8-Amino-7-(carboxyamino)nonanoate. 7,8-Diaminononanoate + CO2 <=> 8-Amino-7-(carboxyamino)nonanoate (R12933, EC 6.3.3.3). Catalysed by dethiobiotin synthetase: Nham_2815.
* 3-Hydroxypimeloyl-CoA <=> 3-Oxopimeloyl-CoA. 3-Hydroxypimeloyl-CoA + NAD+ <=> 3-Oxopimeloyl-CoA + NADH + H+ (R05305, EC 1.1.1.35). Catalysed by 3-hydroxyacyl-CoA dehydrogenase / enoyl-CoA hydratase / 3-hydroxybutyryl-CoA epimerase: Nham_1087; 3-hydroxyacyl-CoA dehydrogenase: Nham_0357.
* 3-Oxopimeloyl-CoA <=> Glutaryl-CoA. 3-Oxopimeloyl-CoA + CoA <=> Glutaryl-CoA + Acetyl-CoA (R05586, EC 2.3.1.16). Catalysed by acetyl-CoA acyltransferase: Nham_0358.
* Biotin <=> Biotinyl-5'-AMP. ATP + Biotin <=> Diphosphate + Biotinyl-5'-AMP (R01074, EC 6.3.4.15). Catalysed by BirA family transcriptional regulator, biotin operon repressor / biotin---[acetyl-CoA-carboxylase] ligase: Nham_2206.
* Biotinyl-5'-AMP <=> Holo-[carboxylase]. Biotinyl-5'-AMP + Apo-[carboxylase] <=> AMP + Holo-[carboxylase] (R05145, EC 6.3.4.15). Catalysed by BirA family transcriptional regulator, biotin operon repressor / biotin---[acetyl-CoA-carboxylase] ligase: Nham_2206.
* HCO3- <=> CO2. HCO3- + H+ <=> CO2 + H2O (R10092, EC 4.2.1.1). Catalysed by carbonic anhydrase: Nham_0361, Nham_0910, Nham_3592; carbonic anhydrase: Nham_4335.
* alpha-Maltose 1-phosphate <=> Amylose. alpha-Maltose 1-phosphate + Amylose(n) <=> Orthophosphate + Amylose(n+2) (R09994, EC 2.4.99.16). Catalysed by starch synthase (maltosyl-transferring): Nham_1466.
* Starch <=> alpha-D-Glucose. Starch + H2O <=> D-Glucose + Starch (R01790, EC 3.2.1.3). Catalysed by glucoamylase: Nham_0995.
* Starch <=> Dextrin. Starch <=> Dextrin + Maltose (R02112, EC 3.2.1.1). Catalysed by maltose alpha-D-glucosyltransferase / alpha-amylase: Nham_1465.
* Maltodextrin <=> Maltose. Maltodextrin + H2O <=> Maltose (R11262, EC 3.2.1.1). Catalysed by maltose alpha-D-glucosyltransferase / alpha-amylase: Nham_1465.
* Maltose <=> alpha,alpha-Trehalose (R01557, EC 5.4.99.16). Catalysed by maltose alpha-D-glucosyltransferase / alpha-amylase: Nham_1465.
* Maltose <=> D-Glucose. Amylose + n D-Glucose <=> n Maltose (R05196, EC 2.4.1.25). Catalysed by 4-alpha-glucanotransferase: Nham_1467.
* 4a-Hydroxytetrahydrobiopterin <=> Dihydrobiopterin. 4a-Hydroxytetrahydrobiopterin <=> Dihydrobiopterin + H2O (R04734, EC 4.2.1.96). Catalysed by 4a-hydroxytetrahydrobiopterin dehydratase: Nham_3629, Nham_4341.
* Tetrahydrobiopterin <=> 7,8-Dihydrobiopterin. Tetrahydrobiopterin + NADP+ <=> 7,8-Dihydrobiopterin + NADPH + H+ (R11765, EC 1.5.1.3). Catalysed by dihydrofolate reductase: Nham_2729.
* Tyramine <=> 4-Hydroxyphenylacetaldehyde. Tyramine + H2O + Oxygen <=> 4-Hydroxyphenylacetaldehyde + Ammonia + Hydrogen peroxide (R02382, EC 1.4.3.4). Catalysed by monoamine oxidase: Nham_0613.
* Galactosylceramide <=> Sulfatide. Sulfatide + H2O <=> Galactosylceramide + Sulfate (R04856, EC 3.1.6.1). Catalysed by arylsulfatase: Nham_2976.
* S-(Hydroxymethyl)glutathione <=> S-Formylglutathione. S-(Hydroxymethyl)glutathione + NAD+ <=> S-Formylglutathione + NADH + H+ (R06983, EC 1.1.1.284). Catalysed by S-(hydroxymethyl)glutathione dehydrogenase / alcohol dehydrogenase: Nham_2168.
* Molybdoenzyme molybdenum cofactor <=> Guanylyl molybdenum cofactor. Molybdoenzyme molybdenum cofactor + GTP <=> Guanylyl molybdenum cofactor + Diphosphate (R11581, EC 2.7.7.77). Catalysed by molybdenum cofactor guanylyltransferase: Nham_3133.
* Molybdoenzyme molybdenum cofactor <=> Cytidylyl molybdenum cofactor. Molybdoenzyme molybdenum cofactor + CTP <=> Cytidylyl molybdenum cofactor + Diphosphate (R11582, EC 2.7.7.76). Catalysed by molybdenum cofactor cytidylyltransferase: Nham_2601.
* Dopamine <=> 3,4-Dihydroxyphenylacetaldehyde. Dopamine + H2O + Oxygen <=> 3,4-Dihydroxyphenylacetaldehyde + Ammonia + Hydrogen peroxide (R04300, EC 1.4.3.4). Catalysed by monoamine oxidase: Nham_0613.
* 3-Methoxytyramine <=> 3-Methoxy-4-hydroxyphenylacetaldehyde. 3-Methoxytyramine + H2O + Oxygen <=> 3-Methoxy-4-hydroxyphenylacetaldehyde + Hydrogen peroxide + Ammonia (R04890, EC 1.4.3.4). Catalysed by monoamine oxidase: Nham_0613.
* 5-Oxoproline <=> L-Glutamate. ATP + 5-Oxoproline + 2 H2O <=> ADP + Orthophosphate + L-Glutamate (R00251, EC 3.5.2.9). Catalysed by 5-oxoprolinase (ATP-hydrolysing) subunit A: Nham_2042; 5-oxoprolinase (ATP-hydrolysing) subunit C: Nham_2041.
